A KEGG organism pathway
Organism: Pseudomonas aeruginosa SCV20265 (Prokaryotes > Bacteria > other Gammaproteobacteria > Pseudomonas) (part 7 of 11)
The steps and any description are KEGG's general ones. This genome's genes are matched to them by orthology.

[Reaction sequence 99]
2. (R)-2-Methylmalate <=> 2-Methylmaleate. (R)-2-Methylmalate <=> 2-Methylmaleate + H2O (R03896, EC 4.2.1.35). Catalysed by 3-isopropylmalate/(R)-2-methylmalate dehydratase large subunit: SCV20265_1927; 3-isopropylmalate/(R)-2-methylmalate dehydratase small subunit: SCV20265_1928.
3. 2-Methylmaleate <=> D-erythro-3-Methylmalate. 2-Methylmaleate + H2O <=> D-erythro-3-Methylmalate (R03898, EC 4.2.1.35). Catalysed by 3-isopropylmalate/(R)-2-methylmalate dehydratase large subunit: SCV20265_1927; 3-isopropylmalate/(R)-2-methylmalate dehydratase small subunit: SCV20265_1928.
4. D-erythro-3-Methylmalate <=> 2-Oxobutanoate. 2-Oxobutanoate + CO2 + NADH + H+ <=> D-erythro-3-Methylmalate + NAD+ (R00994, EC 1.1.1.85). Catalysed by 3-isopropylmalate dehydrogenase: SCV20265_1930.

[Reaction sequence 100 (genes listed for only part of it)]
1. 5-(2-Hydroxyethyl)-4-methylthiazole <=> 4-Methyl-5-(2-phosphooxyethyl)thiazole. Reaction R04448. No gene is listed for this step.
2. New starting compound: 4-Amino-5-hydroxymethyl-2-methylpyrimidine <=> 4-Amino-2-methyl-5-(phosphooxymethyl)pyrimidine. ATP + 4-Amino-5-hydroxymethyl-2-methylpyrimidine <=> ADP + 4-Amino-2-methyl-5-(phosphooxymethyl)pyrimidine (R03471, EC 2.7.1.49). Catalysed by hydroxymethylpyrimidine/phosphomethylpyrimidine kinase: SCV20265_1001.
3. 4-Amino-2-methyl-5-(phosphooxymethyl)pyrimidine <=> 4-Amino-5-hydroxymethyl-2-methylpyrimidine diphosphate. Reaction R04509 (SCV20265_1001), as in step 7 of reaction sequence 89.
4. 4-Amino-5-hydroxymethyl-2-methylpyrimidine diphosphate + 4-Methyl-5-(2-phosphooxyethyl)thiazole <=> Thiamin monophosphate. 4-Amino-5-hydroxymethyl-2-methylpyrimidine diphosphate + 4-Methyl-5-(2-phosphooxyethyl)thiazole <=> Diphosphate + Thiamin monophosphate (R03223, EC 2.5.1.3). Catalysed by thiamine-phosphate pyrophosphorylase: SCV20265_1000.

[Reaction sequence 101 (genes listed for only part of it)]
1. Triacylglycerol <=> 1,2-Diacyl-sn-glycerol. Triacylglycerol + H2O <=> 1,2-Diacyl-sn-glycerol + Fatty acid (R02250, EC 3.1.1.3). Catalysed by triacylglycerol lipase: SCV20265_2245, SCV20265_5470.
2. 1,2-Diacyl-sn-glycerol <=> 1-Acylglycerol. 1,2-Diacyl-sn-glycerol + H2O <=> 1-Acylglycerol + Fatty acid (R02687, EC 3.1.1.3). Catalysed by triacylglycerol lipase: SCV20265_2245, SCV20265_5470.
3. 1-Acylglycerol <=> Glycerol. Reaction R01351. No gene is listed for this step.

[Reaction sequence 102]
1. Starch <=> D-Glucose 1-phosphate. Starch + Orthophosphate <=> Amylose + D-Glucose 1-phosphate (R02111, EC 2.4.1.1). Catalysed by glycogen phosphorylase: SCV20265_3237; 4-alpha-glucanotransferase: SCV20265_3216.
2. D-Glucose 1-phosphate <=> D-Glucose 6-phosphate (R08639, EC 5.4.2.2). Catalysed by phosphomannomutase / phosphoglucomutase: SCV20265_6048.

[Reaction sequence 103 (genes listed for only part of it)]
1. L-Histidine <=> D-Histidine. Reaction R12313. No gene is listed for this step.
2. D-Histidine <=> (2S)-2-Amino-4-{[(1R)-1-carboxy-2-(1H-imidazol-4-yl)ethyl]amino}butanoate. S-Adenosyl-L-methionine + D-Histidine <=> (2S)-2-Amino-4-{[(1R)-1-carboxy-2-(1H-imidazol-4-yl)ethyl]amino}butanoate + 5'-Methylthioadenosine (R12341, EC 2.5.1.152). Catalysed by histidine 2-aminobutanoyltransferase: SCV20265_5494.
3. (2S)-2-Amino-4-{[(1R)-1-carboxy-2-(1H-imidazol-4-yl)ethyl]amino}butanoate <=> Staphylopine. Staphylopine + NADP+ + H2O <=> (2S)-2-Amino-4-{[(1R)-1-carboxy-2-(1H-imidazol-4-yl)ethyl]amino}butanoate + Pyruvate + NADPH + H+ (R12237, EC 1.5.1.52). Catalysed by staphylopine/pseudopaline/yersinopine dehydrogenase: SCV20265_5493.

[Reaction sequence 104 (genes listed for only part of it)]
1. Sedoheptulose 7-phosphate <=> D-glycero-alpha-D-manno-Heptose 7-phosphate (R09769, EC 5.3.1.28). Catalysed by D-sedoheptulose 7-phosphate isomerase: SCV20265_5000.
2. D-glycero-alpha-D-manno-Heptose 7-phosphate <=> D-glycero-alpha-D-manno-Heptose 1,7-bisphosphate. Reaction R09770. No gene is listed for this step.
3. D-glycero-alpha-D-manno-Heptose 1,7-bisphosphate <=> D-glycero-alpha-D-manno-Heptose 1-phosphate. D-glycero-alpha-D-manno-Heptose 1,7-bisphosphate + H2O <=> D-glycero-alpha-D-manno-Heptose 1-phosphate + Orthophosphate (R09771, EC 3.1.3.83). Catalysed by D-glycero-D-manno-heptose 1,7-bisphosphate phosphatase: SCV20265_0006.
4. D-glycero-alpha-D-manno-Heptose 1-phosphate <=> GDP-D-glycero-alpha-D-manno-heptose. Reaction R09772. No gene is listed for this step.

[Reaction sequence 105 (genes listed for only part of it)]
1. S,S-Dimethyl-beta-propiothetin <=> 3-(Methylthio)propanoate. Reaction R10333. No gene is listed for this step.
2. 3-(Methylthio)propanoate <=> 3-(Methylthio)propanoyl-CoA. ATP + 3-(Methylthio)propanoate + CoA <=> AMP + Diphosphate + 3-(Methylthio)propanoyl-CoA (R10820, EC 6.2.1.44). Catalysed by 3-(methylthio)propionyl---CoA ligase: SCV20265_0764, SCV20265_3148, SCV20265_5039.
3. 3-(Methylthio)propanoyl-CoA <=> 3-(Methylthio)acryloyl-CoA. 3-(Methylthio)propanoyl-CoA + Acceptor <=> 3-(Methylthio)acryloyl-CoA + Reduced acceptor (R11130, EC 1.3.99.41). Catalysed by 3-(methylsulfanyl)propanoyl-CoA dehydrogenase: SCV20265_0532, SCV20265_0533, SCV20265_0535, SCV20265_0763, SCV20265_4129, SCV20265_5906.
4. 3-(Methylthio)acryloyl-CoA <=> Methanethiol + Acetaldehyde. Reaction R10936. No gene is listed for this step.

[Further reactions]
* (25R)-3alpha,7alpha,12alpha-Trihydroxy-5beta-cholestan-26-oyl-CoA <=> (25S)-3alpha,7alpha,12alpha-Trihydroxy-5beta-cholestan-26-oyl-CoA (R08734, EC 5.1.99.4). Catalysed by alpha-methylacyl-CoA racemase: SCV20265_4234.
* (25R)-3alpha,7alpha-Dihydroxy-5beta-cholestanoyl-CoA <=> (25S)-3alpha,7alpha-Dihydroxy-5beta-cholestanoyl-CoA (R08739, EC 5.1.99.4). Catalysed by alpha-methylacyl-CoA racemase: SCV20265_4234.
* 3-Hydroxypropionyl-CoA <=> Propenoyl-CoA. 3-Hydroxypropionyl-CoA <=> Propenoyl-CoA + H2O (R03045, EC 4.2.1.17). Catalysed by enoyl-CoA hydratase: SCV20265_1467, SCV20265_3783; 3-hydroxyacyl-CoA dehydrogenase / enoyl-CoA hydratase / 3-hydroxybutyryl-CoA epimerase: SCV20265_3673; 3-hydroxyacyl-CoA dehydrogenase / enoyl-CoA hydratase / 3-hydroxybutyryl-CoA epimerase / enoyl-CoA isomerase: SCV20265_2034.
* Propenoyl-CoA <=> Propanoyl-CoA. Propanoyl-CoA + NADP+ <=> Propenoyl-CoA + NADPH + H+ (R00919, EC 1.3.1.-). Catalysed by acrylyl-CoA reductase (NADPH): SCV20265_3570.
* (3S)-Citramalyl-CoA <=> Acetyl-CoA + Pyruvate (R00237, EC 4.1.3.25). Catalysed by (S)-citramalyl-CoA lyase: SCV20265_4641.
* 3-Oxo-OPC8-CoA <=> OPC6-CoA. OPC6-CoA + Acetyl-CoA <=> CoA + 3-Oxo-OPC8-CoA (R07891, EC 2.3.1.16). Catalysed by acetyl-CoA acyltransferase: SCV20265_1590, SCV20265_2035, SCV20265_2165.
* 3-Oxo-OPC6-CoA <=> OPC4-CoA. OPC4-CoA + Acetyl-CoA <=> CoA + 3-Oxo-OPC6-CoA (R07895, EC 2.3.1.16). Catalysed by acetyl-CoA acyltransferase: SCV20265_1590, SCV20265_2035, SCV20265_2165.
* 3-Oxo-OPC4-CoA <=> (+)-7-Isojasmonic acid CoA. (+)-7-Isojasmonic acid CoA + Acetyl-CoA <=> CoA + 3-Oxo-OPC4-CoA (R07899, EC 2.3.1.16). Catalysed by acetyl-CoA acyltransferase: SCV20265_1590, SCV20265_2035, SCV20265_2165.
* (R)-3-Hydroxybutanoyl-CoA <=> Crotonoyl-CoA. (R)-3-Hydroxybutanoyl-CoA <=> Crotonoyl-CoA + H2O (R03027, EC 4.2.1.55). Catalysed by 3-hydroxybutyryl-CoA dehydratase: SCV20265_1751.
* 2-Oxoglutarate <=> L-Glutamate. L-Glutamate + NADP+ + H2O <=> 2-Oxoglutarate + Ammonia + NADPH + H+ (R00248, EC 1.4.1.13, 1.4.1.4). Catalysed by glutamate dehydrogenase (NADP+): SCV20265_5217; glutamate synthase (NADPH) large chain: SCV20265_5707; glutamate synthase (NADPH) small chain: SCV20265_5706.
* D-Erythrose 4-phosphate + Glycerone phosphate <=> Sedoheptulose 1,7-bisphosphate. Sedoheptulose 1,7-bisphosphate <=> Glycerone phosphate + D-Erythrose 4-phosphate (R01829, EC 4.1.2.13). Catalysed by fructose-bisphosphate aldolase, class II: SCV20265_0584.
* trans-Anhydromevalonate 5-phosphate <=> Isopentenyl phosphate. trans-Anhydromevalonate 5-phosphate <=> Isopentenyl phosphate + CO2 (R12895, EC 4.1.1.126). Catalysed by flavin prenyltransferase: SCV20265_0956.
* Phosphoenolpyruvate <=> Pyruvate. ATP + Pyruvate <=> ADP + Phosphoenolpyruvate (R00200, EC 2.7.1.40). Catalysed by pyruvate kinase: SCV20265_3923, SCV20265_4902.
* Chorismate <=> Isochorismate (R01717, EC 5.4.4.2). Catalysed by salicylate biosynthesis isochorismate synthase: SCV20265_0730.
* 1,4-Dihydroxy-2-naphthoyl-CoA <=> 1,4-Dihydroxy-2-naphthoate. 1,4-Dihydroxy-2-naphthoyl-CoA + H2O <=> 1,4-Dihydroxy-2-naphthoate + CoA (R07262, EC 3.1.2.28). Catalysed by 1,4-dihydroxy-2-naphthoyl-CoA hydrolase: SCV20265_3794.
* Delta1-Piperideine-2-carboxylate <=> L-Pipecolate. L-Pipecolate + NADP+ <=> Delta1-Piperideine-2-carboxylate + NADPH + H+ (R02203, EC 1.5.1.21). Catalysed by delta1-piperideine-2-carboxylate reductase: SCV20265_4162.
* L-Pipecolate <=> (S)-2,3,4,5-Tetrahydropyridine-2-carboxylate. (S)-2,3,4,5-Tetrahydropyridine-2-carboxylate <=> L-Pipecolate (R08414). Catalysed by L-pipecolate oxidase: SCV20265_4410.
* L-2-Aminoadipate 6-semialdehyde <=> L-2-Aminoadipate (R13037). Catalysed by L-aminoadipate-semialdehyde dehydrogenase: SCV20265_4411.
* L-2-Aminoadipate <=> 2-Oxoadipate. L-2-Aminoadipate + 2-Oxoglutarate <=> 2-Oxoadipate + L-Glutamate (R01939, EC 2.6.1.39). Catalysed by 2-aminoadipate transaminase: SCV20265_3757.
* 2-Phosphoglycolate <=> Glycolate. 2-Phosphoglycolate + H2O <=> Glycolate + Orthophosphate (R01334, EC 3.1.3.18). Catalysed by phosphoglycolate phosphatase: SCV20265_0066, SCV20265_0639, SCV20265_2076.
* Glycolate + Oxygen <=> Glyoxylate + Hydrogen peroxide (R00475, EC 1.1.3.15). Catalysed by glycolate dehydrogenase FAD-linked subunit: SCV20265_6083; glycolate dehydrogenase FAD-binding subunit: SCV20265_6082; glycolate dehydrogenase iron-sulfur subunit: SCV20265_6081.
* Glyoxylate + L-Glutamate <=> 2-Oxoglutarate + Glycine. Glycine + 2-Oxoglutarate <=> Glyoxylate + L-Glutamate (R00372, EC 2.6.1.-). Catalysed by 2-aminoadipate transaminase: SCV20265_3757.
* Glyoxylate <=> Glycine. L-Alanine + Glyoxylate <=> Pyruvate + Glycine (R00369, EC 2.6.1.-). Catalysed by 2-aminoadipate transaminase: SCV20265_3757.
* Hydroxypyruvate <=> D-Glycerate. D-Glycerate + NADP+ <=> Hydroxypyruvate + NADPH + H+ (R01392, EC 1.1.1.79, 1.1.1.81). Catalysed by glyoxylate/hydroxypyruvate/2-ketogluconate reductase: SCV20265_1099.
* Uridine <=> alpha-D-Ribose 1-phosphate. Uridine + Orthophosphate <=> Uracil + alpha-D-Ribose 1-phosphate (R01876, EC 2.4.2.2). Catalysed by purine/pyrimidine-nucleoside phosphorylase: SCV20265_3839.
* D-Ribulose 1-phosphate <=> Glycerone phosphate. D-Ribulose 1-phosphate <=> Glycerone phosphate + Glycolaldehyde (R12696, EC 4.1.2.17). Catalysed by L-fuculose-phosphate aldolase: SCV20265_0228.
* Demethylmenaquinol <=> Menaquinol. Demethylmenaquinol + S-Adenosyl-L-methionine <=> Menaquinol + S-Adenosyl-L-homocysteine (R09736, EC 2.1.1.163). Catalysed by demethylmenaquinone methyltransferase / 2-methoxy-6-polyprenyl-1,4-benzoquinol methylase: SCV20265_5735.
* D-Xylulose <=> D-Xylulose 5-phosphate. ATP + D-Xylulose <=> ADP + D-Xylulose 5-phosphate (R01639, EC 2.7.1.17). Catalysed by xylulokinase: SCV20265_2977.
* 2-(1,2-Epoxy-1,2-dihydrophenyl)acetyl-CoA <=> 2-Oxepin-2(3H)-ylideneacetyl-CoA (R09837, EC 5.3.3.18). Catalysed by 2-(1,2-epoxy-1,2-dihydrophenyl)acetyl-CoA isomerase: SCV20265_5643.
* 3-Oxo-5,6-dehydrosuberyl-CoA <=> 5-Carboxy-2-pentenoyl-CoA. 3-Oxo-5,6-dehydrosuberyl-CoA + CoA <=> 5-Carboxy-2-pentenoyl-CoA + Acetyl-CoA (R09839, EC 2.3.1.223). Catalysed by 2-(1,2-epoxy-1,2-dihydrophenyl)acetyl-CoA isomerase: SCV20265_5643.
* 5-Carboxy-2-pentenoyl-CoA <=> (3S)-3-Hydroxyadipyl-CoA. 5-Carboxy-2-pentenoyl-CoA + H2O <=> (3S)-3-Hydroxyadipyl-CoA (R06942, EC 4.2.1.17). Catalysed by enoyl-CoA hydratase: SCV20265_1467, SCV20265_3783; 3-hydroxyacyl-CoA dehydrogenase / enoyl-CoA hydratase / 3-hydroxybutyryl-CoA epimerase: SCV20265_3673; 3-hydroxyacyl-CoA dehydrogenase / enoyl-CoA hydratase / 3-hydroxybutyryl-CoA epimerase / enoyl-CoA isomerase: SCV20265_2034.
* (3S)-3-Hydroxyadipyl-CoA <=> 3-Oxoadipyl-CoA. (3S)-3-Hydroxyadipyl-CoA + NAD+ <=> 3-Oxoadipyl-CoA + NADH + H+ (R06941, EC 1.1.1.157, 1.1.1.35). Catalysed by 3-hydroxybutyryl-CoA dehydrogenase: SCV20265_1468, SCV20265_3784; 3-hydroxyacyl-CoA dehydrogenase / enoyl-CoA hydratase / 3-hydroxybutyryl-CoA epimerase: SCV20265_3673; 3-hydroxyacyl-CoA dehydrogenase / enoyl-CoA hydratase / 3-hydroxybutyryl-CoA epimerase / enoyl-CoA isomerase: SCV20265_2034.
* 3-Oxoadipyl-CoA <=> Succinyl-CoA. Succinyl-CoA + Acetyl-CoA <=> CoA + 3-Oxoadipyl-CoA (R00829, EC 2.3.1.16). Catalysed by acetyl-CoA acyltransferase: SCV20265_1590, SCV20265_2035, SCV20265_2165.
* Coproporphyrin III <=> Fe-coproporphyrin III. Fe-coproporphyrin III + 2 H+ <=> Coproporphyrin III + Fe2+ (R11329, EC 4.99.1.9). Catalysed by protoporphyrin/coproporphyrin ferrochelatase: SCV20265_5293.
* Oxaloacetate <=> L-Aspartate. L-Aspartate + 2-Oxoglutarate <=> Oxaloacetate + L-Glutamate (R00355, EC 2.6.1.1). Catalysed by aspartate aminotransferase: SCV20265_4655.
* Pyruvate <=> L-Alanine. L-Alanine + 2-Oxoglutarate <=> Pyruvate + L-Glutamate (R00258, EC 2.6.1.2). Catalysed by alanine-synthesizing transaminase: SCV20265_2282.
* N-Acetyl-L-citrulline <=> L-Citrulline. N-Acetyl-L-citrulline + H2O <=> Acetate + L-Citrulline (R09107, EC 3.5.1.16). Catalysed by acetylornithine deacetylase: SCV20265_5926, SCV20265_6120.
* Anthranilate <=> Anthraniloyl-CoA. ATP + Anthranilate + CoA <=> AMP + Diphosphate + Anthraniloyl-CoA (R00982, EC 6.2.1.32). Catalysed by anthranilate-CoA ligase: SCV20265_4446.
* Anthraniloyl-CoA <=> 2-Methylquinolin-4-ol. Anthraniloyl-CoA + 2 Malonyl-CoA <=> 2-Methylquinolin-4-ol + 3 CO2 + 3 CoA (R12049, EC 2.3.1.-). Catalysed by acyl carrier protein: SCV20265_1714, SCV20265_2084, SCV20265_3528.
* Indoleglycerol phosphate <=> Indole. Indoleglycerol phosphate <=> Indole + D-Glyceraldehyde 3-phosphate (R02340, EC 4.2.1.20). Catalysed by tryptophan synthase alpha chain: SCV20265_0035; tryptophan synthase beta chain: SCV20265_0036.
* Acetate <=> Acetyl-CoA. ATP + Acetate + CoA <=> AMP + Diphosphate + Acetyl-CoA (R00235, EC 6.2.1.1). Catalysed by acetyl-CoA synthetase: SCV20265_2703, SCV20265_4637, SCV20265_5387.
* 5,10-Methylenetetrahydrofolate <=> 5-Methyltetrahydrofolate. 5-Methyltetrahydrofolate + NAD+ <=> 5,10-Methylenetetrahydrofolate + NADH + H+ (R07168, EC 1.5.1.54). Catalysed by methylenetetrahydrofolate reductase (NADH): SCV20265_0448.
* L-4-Hydroxyphenylglycine + L-Arginine + L-Serine <=> Nocardicin G. 5 ATP + 3 L-4-Hydroxyphenylglycine + L-Arginine + L-Serine + H2O <=> 5 AMP + 5 Diphosphate + Nocardicin G + L-4-Hydroxyphenylglycyl-L-arginine (R10880). Catalysed by MbtH protein: SCV20265_2906.
* D-Glyceraldehyde 3-phosphate <=> 3-Phospho-D-glycerate. D-Glyceraldehyde 3-phosphate + NADP+ + H2O <=> 3-Phospho-D-glycerate + NADPH + H+ (R01058, EC 1.2.1.9). Catalysed by glyceraldehyde-3-phosphate dehydrogenase (NADP+): SCV20265_2998.
* 5-Aminopentanal <=> 5-Aminopentanoate. 5-Aminopentanal + NAD+ + H2O <=> 5-Aminopentanoate + NADH + H+ (R12215, EC 1.2.1.19). Catalysed by aminobutyraldehyde dehydrogenase: SCV20265_3143.
* Thiamin monophosphate <=> Thiamine. Thiamin monophosphate + H2O <=> Thiamine + Orthophosphate (R02135, EC 3.1.3.1, 3.1.3.100). Catalysed by alkaline phosphatase: SCV20265_1757; ribosome biogenesis GTPase / thiamine phosphate phosphatase: SCV20265_5612.
* UDP-N-acetyl-alpha-D-glucosamine <=> UDP-2-acetamido-4-dehydro-2,6-dideoxyglucose. UDP-N-acetyl-alpha-D-glucosamine <=> UDP-2-acetamido-4-dehydro-2,6-dideoxyglucose + H2O (R10266, EC 4.2.1.135). Catalysed by UDP-N-acetylglucosamine 4,6-dehydratase: SCV20265_1907.
* 2-trans,6-trans-Farnesal <=> Farnesoic acid. 2-trans,6-trans-Farnesal + NAD+ + H2O <=> Farnesoic acid + NADH + H+ (R08146, EC 1.2.1.3). Catalysed by aldehyde dehydrogenase (NAD+): SCV20265_5559.
* Nicotinate <=> 6-Hydroxynicotinate. Nicotinate + H2O + 2 Ferricytochrome <=> 6-Hydroxynicotinate + 2 Ferrocytochrome + 2 H+ (R09473, EC 1.17.2.1). Catalysed by nicotinate dehydrogenase subunit A: SCV20265_3810; nicotinate dehydrogenase subunit B: SCV20265_3811.
* L-Threonine <=> 2-Oxobutanoate. L-Threonine <=> 2-Oxobutanoate + Ammonia (R00996, EC 4.3.1.19). Catalysed by threonine dehydratase: SCV20265_0345, SCV20265_4085, SCV20265_4677.
* 7,8-Dihydroneopterin 3'-triphosphate <=> 6-Pyruvoyltetrahydropterin. 7,8-Dihydroneopterin 3'-triphosphate <=> 6-Pyruvoyltetrahydropterin + Triphosphate (R04286, EC 4.2.3.12). Catalysed by 6-pyruvoyltetrahydropterin/6-carboxytetrahydropterin synthase: SCV20265_2585.
* Ammonia <=> L-Glutamine. ATP + L-Glutamate + Ammonia <=> ADP + Orthophosphate + L-Glutamine (R00253, EC 6.3.1.2). Catalysed by glutamine synthetase: SCV20265_0307, SCV20265_0309, SCV20265_1690, SCV20265_3351, SCV20265_3849, SCV20265_5792, SCV20265_6242, SCV20265_6256.
* L-Aspartate 4-semialdehyde <=> L-2,4-Diaminobutanoate. L-Glutamate + L-Aspartate 4-semialdehyde <=> 2-Oxoglutarate + L-2,4-Diaminobutanoate (R06977, EC 2.6.1.76). Catalysed by diaminobutyrate-2-oxoglutarate transaminase: SCV20265_2905, SCV20265_3144.
* Propanoyl-CoA <=> Propenoyl-CoA. Electron-transferring flavoprotein + Propanoyl-CoA <=> Reduced electron-transferring flavoprotein + Propenoyl-CoA (R04432, EC 1.3.8.1). Catalysed by butyryl-CoA dehydrogenase: SCV20265_2706.
* 3-Oxopropanoate <=> Acetyl-CoA. 3-Oxopropanoate + CoA + NAD+ <=> Acetyl-CoA + CO2 + NADH + H+ (R00705, EC 1.2.1.18, 1.2.1.27). Catalysed by malonate-semialdehyde dehydrogenase (acetylating) / methylmalonate-semialdehyde dehydrogenase: SCV20265_0133, SCV20265_1491, SCV20265_4780.
* 3-Oxopropanoate <=> Acetyl-CoA. 3-Oxopropanoate + CoA + NADP+ <=> Acetyl-CoA + CO2 + NADPH + H+ (R00706, EC 1.2.1.18). Catalysed by malonate-semialdehyde dehydrogenase (acetylating) / methylmalonate-semialdehyde dehydrogenase: SCV20265_0133, SCV20265_1491, SCV20265_4780.
* N-Acylsphingosine <=> Sphingosine. N-Acylsphingosine + H2O <=> Fatty acid + Sphingosine (R01494, EC 3.5.1.23). Catalysed by neutral ceramidase: SCV20265_4683.
* Reduced FMN <=> FMN. Reduced FMN + NAD+ <=> FMN + NADH + H+ (R05705, EC 1.5.1.36). Catalysed by flavin reductase (NADH): SCV20265_0880.
* p-Cumate <=> cis-2,3-Dihydroxy-2,3-dihydro-p-cumate. p-Cumate + Oxygen + NADH + H+ <=> cis-2,3-Dihydroxy-2,3-dihydro-p-cumate + NAD+ (R05247, EC 1.14.12.25). Catalysed by p-cumate 2,3-dioxygenase subunit alpha: SCV20265_3300; p-cumate 2,3-dioxygenase subunit beta: SCV20265_3298.
* Acetoacetate <=> (R)-3-Hydroxybutanoate. (R)-3-Hydroxybutanoate + NAD+ <=> Acetoacetate + NADH + H+ (R01361, EC 1.1.1.30). Catalysed by 3-hydroxybutyrate dehydrogenase: SCV20265_3389.
* 1-Dephospho-KDO2-lipid A <=> 1-PEtN-KDO2-lipid A. Phosphatidylethanolamine + 1-Dephospho-KDO2-lipid A <=> Diacylglycerol + 1-PEtN-KDO2-lipid A (R12202, EC 2.7.8.43). Catalysed by lipid A ethanolaminephosphotransferase: SCV20265_1739, SCV20265_3421.
* 3-Aminopropanal <=> beta-Alanine. 3-Aminopropanal + NAD+ + H2O <=> beta-Alanine + NADH + H+ (R00904, EC 1.2.1.3). Catalysed by aldehyde dehydrogenase (NAD+): SCV20265_5559.
* 8-Amino-7-(carboxyamino)nonanoate <=> Dethiobiotin. 8-Amino-7-(carboxyamino)nonanoate + ATP <=> Dethiobiotin + ADP + Orthophosphate (R12934, EC 6.3.3.3). Catalysed by dethiobiotin synthetase: SCV20265_0529.
* CDP-4-dehydro-6-deoxy-D-glucose <=> CDP-4-dehydro-3,6-dideoxy-D-glucose. CDP-4-dehydro-3,6-dideoxy-D-glucose + NAD+ + H2O <=> CDP-4-dehydro-6-deoxy-D-glucose + NADH + H+ (R03391, EC 1.17.1.1). Catalysed by CDP-4-dehydro-6-deoxyglucose reductase, E3: SCV20265_5958.
* CDP-4-dehydro-6-deoxy-D-glucose <=> CDP-4-dehydro-3,6-dideoxy-D-glucose. CDP-4-dehydro-3,6-dideoxy-D-glucose + NADP+ + H2O <=> CDP-4-dehydro-6-deoxy-D-glucose + NADPH + H+ (R03392, EC 1.17.1.1). Catalysed by CDP-4-dehydro-6-deoxyglucose reductase, E3: SCV20265_5958.
* S-Adenosyl-L-homocysteine <=> L-Homocysteine. S-Adenosyl-L-homocysteine + H2O <=> Adenosine + L-Homocysteine (R00192, EC 3.13.2.1). Catalysed by adenosylhomocysteinase: SCV20265_0450.
* 1D-myo-Inositol 3-phosphate <=> myo-Inositol. 1D-myo-Inositol 3-phosphate + H2O <=> myo-Inositol + Orthophosphate (R01187, EC 3.1.3.25). Catalysed by myo-inositol-1(or 4)-monophosphatase: SCV20265_1181.
* L-Arginine <=> Agmatine. L-Arginine <=> Agmatine + CO2 (R00566, EC 4.1.1.19). Catalysed by arginine decarboxylase: SCV20265_3585; arginine decarboxylase: SCV20265_5497.
* (S)-Malate <=> Pyruvate + CO2. (S)-Malate + NADP+ <=> Pyruvate + CO2 + NADPH + H+ (R00216, EC 1.1.1.40). Catalysed by malate dehydrogenase (oxaloacetate-decarboxylating)(NADP+): SCV20265_5718.
* UDP-alpha-D-galactose <=> UDP-glucose. UDP-glucose <=> UDP-alpha-D-galactose (R00291, EC 5.1.3.2). Catalysed by UDP-glucose 4-epimerase: SCV20265_0905.
* sn-Glycerol 3-phosphate <=> 1-Acyl-sn-glycerol 3-phosphate. sn-Glycerol 3-phosphate + Acyl-CoA <=> 1-Acyl-sn-glycerol 3-phosphate + CoA (R00851, EC 2.3.1.15). Catalysed by glycerol-3-phosphate O-acyltransferase: SCV20265_1337.
* 1-Acyl-sn-glycerol 3-phosphate <=> Phosphatidate. Phosphatidate + CoA <=> 1-Acyl-sn-glycerol 3-phosphate + Acyl-CoA (R02241, EC 2.3.1.51). Catalysed by 1-acyl-sn-glycerol-3-phosphate acyltransferase: SCV20265_0005.
* (S)-1-Pyrroline-5-carboxylate <=> L-Proline. L-Proline + NAD+ <=> (S)-1-Pyrroline-5-carboxylate + NADH + H+ (R01248, EC 1.5.1.2). Catalysed by pyrroline-5-carboxylate reductase: SCV20265_0410.
* Prephenate <=> 3-(4-Hydroxyphenyl)pyruvate. Prephenate + NAD+ <=> 3-(4-Hydroxyphenyl)pyruvate + CO2 + NADH + H+ (R01728, EC 1.3.1.12). Catalysed by cyclohexadieny/prephenate dehydrogenase / 3-phosphoshikimate 1-carboxyvinyltransferase: SCV20265_1896.
* 4-Aminobutanoate <=> Succinate semialdehyde. 4-Aminobutanoate + 2-Oxoglutarate <=> Succinate semialdehyde + L-Glutamate (R01648, EC 2.6.1.19). Catalysed by 5-aminovalerate/4-aminobutyrate aminotransferase: SCV20265_0274.
* Succinate semialdehyde <=> Succinate. Succinate semialdehyde + NAD+ + H2O <=> Succinate + NADH + H+ (R00713, EC 1.2.1.16). Catalysed by succinate-semialdehyde dehydrogenase / glutarate-semialdehyde dehydrogenase: SCV20265_0272.
* Succinate semialdehyde <=> Succinate. Succinate semialdehyde + NADP+ + H2O <=> Succinate + NADPH + H+ (R00714, EC 1.2.1.16, 1.2.1.79). Catalysed by succinate-semialdehyde dehydrogenase / glutarate-semialdehyde dehydrogenase: SCV20265_0272.
* Siroheme <=> 12,18-Didecarboxysiroheme. Siroheme <=> 12,18-Didecarboxysiroheme + 2 CO2 (R12000, EC 4.1.1.111). Catalysed by siroheme decarboxylase: SCV20265_0539, SCV20265_0540, SCV20265_0541, SCV20265_0542.
* L-Arogenate <=> L-Phenylalanine. L-Arogenate <=> L-Phenylalanine + H2O + CO2 (R00691, EC 4.2.1.51, 4.2.1.91). Catalysed by cyclohexadienyl dehydratase: SCV20265_1567; chorismate mutase / prephenate dehydratase: SCV20265_1894.
* GDP-4-amino-4,6-dideoxy-alpha-D-mannose <=> GDP-4-acetamido-4,6-dideoxy-alpha-D-mannose. Acetyl-CoA + GDP-4-amino-4,6-dideoxy-alpha-D-mannose <=> CoA + GDP-4-acetamido-4,6-dideoxy-alpha-D-mannose (R10514, EC 2.3.1.227). Catalysed by GDP-perosamine N-acetyltransferase: SCV20265_4282.
* L-Ornithine <=> Putrescine. L-Ornithine <=> Putrescine + CO2 (R00670, EC 4.1.1.17). Catalysed by ornithine decarboxylase: SCV20265_5147.
* Nitrate <=> Nitrite. Nitrate + Hydroquinone <=> Nitrite + Quinone + H2O (R09497, EC 1.7.5.1). Catalysed by nitrate reductase / nitrite oxidoreductase, alpha subunit: SCV20265_1122; nitrate reductase / nitrite oxidoreductase, beta subunit: SCV20265_1123; nitrate reductase gamma subunit: SCV20265_1125.
* Thiosulfate <=> Tetrathionate. 2 Thiosulfate + 2 Ferricytochrome c <=> Tetrathionate + 2 Ferrocytochrome c (R00029, EC 1.8.2.2). Catalysed by thiosulfate dehydrogenase: SCV20265_2829, SCV20265_5199.
* Hexadecanoic acid <=> Palmitoyl-CoA. ATP + Hexadecanoic acid + CoA <=> AMP + Palmitoyl-CoA + Diphosphate (R01280, EC 6.2.1.3). Catalysed by long-chain-fatty-acid---CoA ligase: SCV20265_1753, SCV20265_1754, SCV20265_3795.
* Ubiquinone + NADH + H+ => Ubiquinol + NAD+. Ubiquinone + NADH + H+ + 4 H+ <=> Ubiquinol + NAD+ + 4 H+ (R11945, EC 7.1.1.2). Catalysed by NADH-quinone oxidoreductase subunit A: SCV20265_2616, SCV20265_3513; NADH-quinone oxidoreductase subunit B: SCV20265_2615; NADH-quinone oxidoreductase subunit E: SCV20265_2613; NADH-quinone oxidoreductase subunit F: SCV20265_2612; NADH-quinone oxidoreductase subunit G: SCV20265_2610; NADH-quinone oxidoreductase subunit H: SCV20265_2609; NADH-quinone oxidoreductase subunit I: SCV20265_2608; NADH-quinone oxidoreductase subunit J: SCV20265_2607; NADH-quinone oxidoreductase subunit K: SCV20265_2606; NADH-quinone oxidoreductase subunit L: SCV20265_2605; NADH-quinone oxidoreductase subunit M: SCV20265_2604; NADH-quinone oxidoreductase subunit N: SCV20265_2603; NADH-quinone oxidoreductase subunit C/D: SCV20265_2614.
* D-Ribose 5-phosphate <=> 5-Phospho-alpha-D-ribose 1-diphosphate. ATP + D-Ribose 5-phosphate <=> AMP + 5-Phospho-alpha-D-ribose 1-diphosphate (R01049, EC 2.7.6.1). Catalysed by ribose-phosphate pyrophosphokinase: SCV20265_5308.
* 2-Oxoadipate <=> Glutaryl-CoA. 2-Oxoadipate + CoA + NAD+ <=> Glutaryl-CoA + CO2 + NADH + H+ (R01933, EC 1.2.1.-). Catalysed by dihydrolipoyl dehydrogenase: SCV20265_3077, SCV20265_3825, SCV20265_5487; 2-oxoglutarate dehydrogenase E2 component (dihydrolipoamide succinyltransferase): SCV20265_3826.
* 3-Dehydroshikimate <=> 3,4-Dihydroxybenzoate. 3-Dehydroshikimate <=> 3,4-Dihydroxybenzoate + H2O (R01627, EC 4.2.1.118). Catalysed by 3-dehydroshikimate dehydratase: SCV20265_0246.
* Malonyl-[acyl-carrier protein] + Hexadecanoyl-[acp] <=> 3-Oxostearoyl-[acp]. Hexadecanoyl-[acp] + Malonyl-[acyl-carrier protein] <=> 3-Oxostearoyl-[acp] + Acyl-carrier protein + CO2 (R07762, EC 2.3.1.179, 2.3.1.41). Catalysed by 3-oxoacyl-[acyl-carrier-protein] synthase I: SCV20265_0100, SCV20265_3803; 3-oxoacyl-[acyl-carrier-protein] synthase II: SCV20265_2086, SCV20265_4041.
* 3-Oxostearoyl-[acp] <=> (3R)-3-Hydroxyoctadecanoyl-[acyl-carrier protein]. 3-Oxostearoyl-[acp] + NADPH + H+ <=> (3R)-3-Hydroxyoctadecanoyl-[acyl-carrier protein] + NADP+ (R07763, EC 1.1.1.100). Catalysed by 3-oxoacyl-[acyl-carrier protein] reductase: SCV20265_0187, SCV20265_0883, SCV20265_2083, SCV20265_3952, SCV20265_4963, SCV20265_5442, SCV20265_6258.
* (3R)-3-Hydroxyoctadecanoyl-[acyl-carrier protein] <=> (2E)-Octadecenoyl-[acp]. (3R)-3-Hydroxyoctadecanoyl-[acyl-carrier protein] <=> (2E)-Octadecenoyl-[acp] + H2O (R07764, EC 2.3.1.-, 4.2.1.-). Catalysed by 3-hydroxyacyl-[acyl-carrier-protein] dehydratase: SCV20265_1410.
* (2E)-Octadecenoyl-[acp] <=> Octadecanoyl-[acyl-carrier protein]. (2E)-Octadecenoyl-[acp] + NADH + H+ <=> Octadecanoyl-[acyl-carrier protein] + NAD+ (R07765, EC 1.3.1.9). Catalysed by enoyl-[acyl-carrier protein] reductase I: SCV20265_3597.
* Retinol <=> Retinal. Retinol + NAD+ <=> Retinal + NADH + H+ (R02124, EC 1.1.1.1). Catalysed by S-(hydroxymethyl)glutathione dehydrogenase / alcohol dehydrogenase: SCV20265_1426; alcohol dehydrogenase, propanol-preferring: SCV20265_6158.
* CoA <=> Acyl-carrier protein. CoA + Apo-[acyl-carrier protein] <=> Adenosine 3',5'-bisphosphate + Acyl-carrier protein (R01625, EC 2.7.8.7). Catalysed by enterobactin synthetase component D / holo-[acyl-carrier protein] synthase: SCV20265_4258.

Name of this pathway: Metabolic pathways - Pseudomonas aeruginosa SCV20265
KEGG pathway paes01100
